Cholesterol metabolism in Campylobacter jejuni subsp jejuni 2008 831
Subsystem of AGORA2 Campylobacter jejuni subsp jejuni 2008 831, a genome-scale metabolic model of Campylobacter jejuni subsp jejuni 2008 831, version 2.01. It holds 3 reactions and 2 genes.

1. Dimethylallyltranstransferase, EC 2.5.1.1
   Dimethylallyl diphosphate + Isopentenyl diphosphate -> Geranyl diphosphate + Diphosphate  (cytosol)
   Genes: unknown genes and CJE161_RS04860 and unknown gene

2. Geranyltranstransferase, EC 2.5.1.10
   Geranyl diphosphate + Isopentenyl diphosphate -> Farnesyl diphosphate + Diphosphate  (cytosol)
   Genes: unknown genes and CJE161_RS04860 and unknown gene) or CJE161_RS04860

3. Farnesyltranstransferase (Trans, Trans, Cis-Geranylgeranyl Diphosphate-Generating), EC 2.5.1.-
   Farnesyl diphosphate + Isopentenyl diphosphate -> Diphosphate + trans,trans,cis-Geranylgeranyl diphosphate  (cytosol)
   Genes: CJE161_RS05665